One subsystem of KBase model GCF_001051995.2, a genome-scale metabolic model of Thauera humireducens: 9 reactions and 7 genes.
The model file names no subsystems; reactions are grouped by the subsystem or pathway that their identifiers have in BiGG, VMH, KEGG or MetaCyc, so a group may be only a fragment of its pathway.

reaction | equation | compartment | EC | gene rule | PMID
D-ribulose 5-phosphate formate-lyase (L-3,4-dihydroxybutan-2-one 4-phosphate-forming) | D-Ribulose5-phosphate -> Formate + H+ + 3-4-dihydroxy-2-butanone4-phosphate | cytosol | 4.1.99.12 | AC731_RS07225 and AC731_RS13565 | -
5-amino-6-(D-ribitylamino)uracil butanedionetransferase | 4--1-D-Ribitylamino-5-aminouracil + 3-4-dihydroxy-2-butanone4-phosphate <-> 2 H2O + Phosphate + H+ + 6-7-Dimethyl-8--1-D-ribityllumazine | cytosol | 2.5.1.78 | AC731_RS13570 | -
6,7-Dimethyl-8-(1-D-ribityl)lumazine:6,7-dimethyl-8-(1-D-ribityl)lumazine 2,3-butanediyltransferase | H+ + 2 6-7-Dimethyl-8--1-D-ribityllumazine -> Riboflavin + 4--1-D-Ribitylamino-5-aminouracil | cytosol | 2.5.1.9 | AC731_RS13560 | -
ATP:riboflavin 5'-phosphotransferase | ATP + Riboflavin <-> ADP + FMN + H+ | cytosol | 2.7.1.26 | AC731_RS02305 | -
ATP:FMN adenylyltransferase | ATP + FMN -> PPi + FAD | cytosol | 2.7.7.2 | AC731_RS02305 | -
GTP 7,8-8,9-dihydrolase (diphosphate-forming) | 3 H2O + GTP -> PPi + Formate + 3 H+ + 2,5-Diamino-6-(5'-phosphoribosylamino)-4-pyrimidineone | cytosol | 3.5.4.25 | AC731_RS07225 and AC731_RS13565 | -
2,5-Diamino-6-hydroxy-4-(5-phosphoribosylamino)-pyrimidine 2-aminohydrolase | H2O + H+ + 2,5-Diamino-6-(5'-phosphoribosylamino)-4-pyrimidineone -> NH3 + 5-Amino-6--5-phosphoribosylaminouracil | cytosol | 3.5.4.26 | AC731_RS09840 and AC731_RS07220 | -
5-amino-6-(5-phosphoribitylamino)uracil:NADP+ 1'-oxidoreductase | NADP + 5-Amino-6--5-phosphoribitylaminouracil <-> NADPH + H+ + 5-Amino-6--5-phosphoribosylaminouracil | cytosol | 1.1.1.193 | AC731_RS09840 and AC731_RS07220 | -
pyrimidine phosphatase | H2O + 5-Amino-6--5-phosphoribitylaminouracil -> Phosphate + 4--1-D-Ribitylamino-5-aminouracil | cytosol | 3.1.3.-, 3.1.3.104 | - | -

Subsystem: Riboflavin metabolism